One subsystem of Path2Models BMID000000142601, a genome-scale metabolic model of Burkholderia pseudomallei BPC006: 24 reactions and 18 genes.
The model assigns no subsystems; reactions are grouped by the KEGG pathway of their KEGG reaction, so a group may be only a fragment of its pathway. Arrows are two-way because the pipeline did not curate directions.

reaction | equation | compartment | EC | gene rule | PMID
5,10-Methylenetetrahydrofolate:dUMP C-methyltransferase | (6R)-5,10-methylenetetrahydrofolate + dUMP <-> dTMP + dihydrofolate(2-) | intracellular | 2.1.1.45 | BPC006_I2934 or BPC006_II1479 | -
5,6,7,8-tetrahydrofolate:NAD+ oxidoreductase | H(+) + NADH(2-) + dihydrofolate(2-) <-> (6S)-5,6,7,8-tetrahydrofolate + NAD(+) | intracellular | 1.5.1.3 | BPC006_I2940 | -
dihydrofolate:NAD+ oxidoreductase | H(+) + NADH(2-) + folate <-> dihydrofolate(2-) + NAD(+) | intracellular | 1.5.1.3 | BPC006_I2940 | -
5,6,7,8-tetrahydrofolate:NADP+ oxidoreductase | H(+) + dihydrofolate(2-) + NADPH <-> NADP(+) + (6S)-5,6,7,8-tetrahydrofolate | intracellular | 1.5.1.3 | BPC006_I2940 | -
dihydrofolate:NADP+ oxidoreductase | H(+) + NADPH + folate <-> dihydrofolate(2-) + NADP(+) | intracellular | 1.5.1.3 | BPC006_I2940 | -
5-methyltetrahydrofolate:NADP+ oxidoreductase | H(+) + (6R)-5,10-methylenetetrahydrofolate + NADPH <-> 5-methyltetrahydrofolate(2-) + NADP(+) | intracellular | 1.5.1.20, 1.7.99.5 | BPC006_I3957 | -
5-Methyltetrahydrofolate:L-homocysteine S-methyltransferase | L-methionine zwitterion + (6S)-5,6,7,8-tetrahydrofolate <-> homocysteine zwitterion + 5-methyltetrahydrofolate(2-) | intracellular | 2.1.1.13, 2.1.1.14 | BPC006_I0419 or BPC006_I0420 or BPC006_I3020 | -
5-methyltetrahydrofolate:NAD+ oxidoreductase | H(+) + NADH(2-) + (6R)-5,10-methylenetetrahydrofolate <-> 5-methyltetrahydrofolate(2-) + NAD(+) | intracellular | 1.5.1.20 | BPC006_I3957 | -
5-methyltetrahydrofolate:ferredoxin oxidoreductase | 2 H(+) + 2 reduced ferredoxin + (6R)-5,10-methylenetetrahydrofolate <-> 2 oxidized ferredoxin + 5-methyltetrahydrofolate(2-) | intracellular | 1.5.7.1 | BPC006_I3957 | -
5,6,7,8-tetrahydrofolate:NAD+ oxidoreductase | 2 H(+) + 2 NADH(2-) + folate <-> (6S)-5,6,7,8-tetrahydrofolate + 2 NAD(+) | intracellular | 1.5.1.3 | BPC006_I2940 | -
5,10-methylenetetrahydrofolate:NAD+ oxidoreductase | (6R)-5,10-methylenetetrahydrofolate + NAD(+) <-> NADH(2-) + (6R)-5,10-methenyltetrahydrofolate | intracellular | 1.5.1.15, 1.5.1.5 | BPC006_I2714 | -
R04326 | H2O + N(1)-(5-phospho-D-ribosyl)glycinamide(1-) + (6R)-5,10-methenyltetrahydrofolate <-> 2 H(+) + N(2)-formyl-N(1)-(5-phospho-D-ribosyl)glycinamide(2-) + (6S)-5,6,7,8-tetrahydrofolate | intracellular | 2.1.2.2 | BPC006_I0960 or BPC006_I1244 | -
10-Formyltetrahydrofolate:5'-phosphoribosylglycinamide formyltransferase | H(+) + N(2)-formyl-N(1)-(5-phospho-D-ribosyl)glycinamide(2-) + (6S)-5,6,7,8-tetrahydrofolate <-> 10-formyltetrahydrofolate(2-) + N(1)-(5-phospho-D-ribosyl)glycinamide(1-) | intracellular | 2.1.2.2 | BPC006_I0960 or BPC006_I1244 or BPC006_I3449 | -
10-Formyltetrahydrofolate:5'-phosphoribosyl-5-amino-4-imidazolecarboxamide formyltransferase | 10-formyltetrahydrofolate(2-) + 5-amino-1-(5-phospho-D-ribosyl)imidazole-4-carboxamide(2-) <-> 5-formamido-1-(5-phospho-D-ribosyl)imidazole-4-carboxamide(2-) + (6S)-5,6,7,8-tetrahydrofolate | intracellular | 2.1.2.3 | BPC006_I3449 or BPC006_I0960 or BPC006_I1244 | -
5,10-Methylenetetrahydrofolate:glycine hydroxymethyltransferase | (6R)-5,10-methylenetetrahydrofolate + H2O + glycine <-> L-serine + (6S)-5,6,7,8-tetrahydrofolate | intracellular | 2.1.2.1 | BPC006_I3279 or BPC006_II0785 or BPC006_I4033 | -
S-aminomethyldihydrolipoylprotein:(6S)-tetrahydrofolate aminomethyltransferase (ammonia-forming) | NH4(+) + dihydrolipoylprotein + (6R)-5,10-methylenetetrahydrofolate <-> (6S)-5,6,7,8-tetrahydrofolate + S(8)-aminomethyldihydrolipoylprotein | intracellular | 2.1.2.10 | BPC006_I4033 or BPC006_I3279 or BPC006_II0785 | -
10-Formyltetrahydrofolate amidohydrolase | H2O + 10-formyltetrahydrofolate(2-) <-> H(+) + formate + (6S)-5,6,7,8-tetrahydrofolate | intracellular | 3.5.1.10 | BPC006_I0598 or BPC006_II0796 | -
Formate:tetrahydrofolate ligase (ADP-forming) | ATP + formate + (6S)-5,6,7,8-tetrahydrofolate <-> 10-formyltetrahydrofolate(2-) + ADP + phosphate | intracellular | 3.5.4.9, 6.3.4.3 | BPC006_I0960 or BPC006_I1244 or BPC006_I3449 | -
5,10-Methenyltetrahydrofolate 5-hydrolase (decyclizing) | H2O + (6R)-5,10-methenyltetrahydrofolate <-> H(+) + 10-formyltetrahydrofolate(2-) | intracellular | 3.5.4.9, 6.3.4.3 | BPC006_I2714 | -
10-Formyltetrahydrofolate:L-methionyl-tRNA N-formyltransferase | (6S)-5,6,7,8-tetrahydrofolate + N-formylmethionyl-tRNA(fMet) <-> 10-formyltetrahydrofolate(2-) + Met-tRNA(Met) | intracellular | 2.1.2.9 | BPC006_I0148 or BPC006_I2319 | -
5,6,7,8-tetrahydrofolate:NADP+ oxidoreductase | 2 H(+) + 2 NADPH + folate <-> 2 NADP(+) + (6S)-5,6,7,8-tetrahydrofolate | intracellular | 1.5.1.3 | BPC006_I2940 | -
5,10-methylenetetrahydrofolate:NADP+ oxidoreductase | (6R)-5,10-methylenetetrahydrofolate + NADP(+) <-> (6R)-5,10-methenyltetrahydrofolate + NADPH | intracellular | 1.5.1.5 | BPC006_I2714 | -
S-Aminomethyldihydrolipoylprotein:(6S)-tetrahydrofolate aminomethyltransferase (ammonia-forming) | H2O + (6R)-5,10-methenyltetrahydrofolate <-> H(+) + 5-Formyltetrahydrofolate | intracellular | 2.1.2.10 | BPC006_I4033 | -
5,10-Methylenetetrahydrofolate:D-alanine 2-hydroxymethyltransferase | D-alanine zwitterion + (6R)-5,10-methylenetetrahydrofolate + H2O <-> 2-methylserine zwitterion + (6S)-5,6,7,8-tetrahydrofolate | intracellular | 2.1.2.7 | BPC006_I3279 or BPC006_I4033 or BPC006_II0785 | -

Subsystem: One carbon pool by folate